EMBL GEMs Serratia rubidaea 1122: Tyrosine, Tryptophan, and Phenylalanine Metabolism
Organism: Serratia rubidaea 1122
21 reactions and 33 genes.
The model file names no subsystems; reactions are grouped by the subsystem or pathway that their identifiers have in BiGG, VMH, KEGG or MetaCyc, so a group may be only a fragment of its pathway.

reaction | equation | compartment | EC | gene rule | PMID
3-deoxy-D-arabino-heptulosonate 7-phosphate synthetase | D-Erythrose 4-phosphate + H2O + Phosphoenolpyruvate -> 2-Dehydro-3-deoxy-D-arabino-heptonate 7-phosphate + Phosphate | cytosol | 2.5.1.54 | I6G83_RS11245 [WP_015671032_1] or WP_061324087.1 or WP_061324723.1 | -
3-dehydroquinate synthase | 2-Dehydro-3-deoxy-D-arabino-heptonate 7-phosphate -> 3-Dehydroquinate + Phosphate | cytosol | 4.2.3.4 | WP_061321929.1 | -
3-dehydroquinate dehydratase, irreversible | 3-Dehydroquinate -> 3-Dehydroshikimate + H2O | cytosol | 4.2.1.10 | aroQ [WP_015672050_1] or WP_061322039.1 | -
Shikimate dehydrogenase | 3-Dehydroshikimate + H+ + NADPH <-> NADP+ + Shikimate | cytosol | 1.1.1.282 | WP_061321964.1 or WP_061322205.1 | -
Shikimate kinase | ATP + Shikimate -> ADP + H+ + Shikimate 5-phosphate | cytosol | 2.7.1.71 | aroK [WP_015962198_1] or aroL [WP_054306569_1] | -
3-phosphoshikimate 1-carboxyvinyltransferase | Phosphoenolpyruvate + Shikimate 5-phosphate <-> 5-O-(1-Carboxyvinyl)-3-phosphoshikimate + Phosphate | cytosol | 2.5.1.19 | WP_061324467.1 | -
Chorismate synthase | 5-O-(1-Carboxyvinyl)-3-phosphoshikimate -> Chorismate + Phosphate | cytosol | 4.2.3.5 | aroC [WP_015673222_1] | -
Anthranilate synthase | Chorismate + L-Glutamine -> Anthranilate + L-Glutamate + H+ + Pyruvate | cytosol | 4.1.3.27 | WP_054307374.1 and WP_061323617.1 | -
Anthranilate phosphoribosyltransferase | Anthranilate + 5-Phospho-alpha-D-ribose 1-diphosphate -> Diphosphate + N-(5-Phospho-D-ribosyl)anthranilate | cytosol | 2.4.2.18 | WP_015671555.1 or WP_054307374.1 | -
Phosphoribosylanthranilate isomerase (irreversible) | N-(5-Phospho-D-ribosyl)anthranilate -> 1-(2-Carboxyphenylamino)-1-deoxy-D-ribulose 5-phosphate | cytosol | 5.3.1.24 | WP_061323615.1 | -
Indole-3-glycerol-phosphate synthase | 1-(2-Carboxyphenylamino)-1-deoxy-D-ribulose 5-phosphate + H+ -> C'-(3-Indolyl)-glycerol 3-phosphate + CO2 + H2O | cytosol | 4.1.1.48 | WP_061323615.1 | -
Tryptophan synthase (indoleglycerol phosphate) | C'-(3-Indolyl)-glycerol 3-phosphate + L-Serine -> Glyceraldehyde 3-phosphate + H2O + L-Tryptophan | cytosol | 4.2.1.20 | trpB [WP_015672525_1] and WP_061323613.1 | -
Tryptophan synthase (indoleglycerol phosphate) | C'-(3-Indolyl)-glycerol 3-phosphate -> Glyceraldehyde 3-phosphate + Indole | cytosol | 4.2.1.20 | trpB [WP_015672525_1] and WP_061323613.1 | -
Tryptophan synthase (indole) | Indole + L-Serine -> H2O + L-Tryptophan | cytosol | 4.2.1.20 | trpB [WP_015672525_1] and WP_061323613.1 | -
Phenylalanine transaminase | 2-Oxoglutarate + L-Phenylalanine <-> L-Glutamate + Phenylpyruvate | cytosol | 2.6.1.9 | I6G83_RS06020 [WP_015962285_1] or I6G83_RS15195 [WP_054306333_1] or WP_061321693.1 or WP_061321992.1 or WP_061322132.1 or WP_061322294.1 or WP_061323098.1 or WP_061323937.1 or WP_061324165.1 or WP_061324889.1 or WP_082763305.1 | -
Tyrosine transaminase | 2-Oxoglutarate + L-Tyrosine <-> 3-(4-Hydroxyphenyl)pyruvate + L-Glutamate | cytosol | 2.6.1.1, 2.6.1.5, 2.6.1.57 | I6G83_RS15195 [WP_054306333_1] or WP_061321992.1 or WP_061322132.1 or WP_061323098.1 or WP_061323937.1 or WP_061324165.1 or WP_061324889.1 or WP_082763305.1 | -
Chorismate mutase | Chorismate -> Prephenate | cytosol | 5.4.99.5 | tyrA [WP_015671033_1] or pheA [WP_054305791_1] | -
Prephenate dehydrogenase | NAD+ + Prephenate -> 3-(4-Hydroxyphenyl)pyruvate + CO2 + NADH | cytosol | 1.3.1.12 | tyrA [WP_015671033_1] | -
Prephenate dehydratase | H+ + Prephenate -> CO2 + H2O + Phenylpyruvate | cytosol | 4.2.1.91 | pheA [WP_054305791_1] | -
Indole 3 pyruvate decarboxylase | H+ + Indolepyruvate <-> CO2 + Indole 3 acetaldehyde | cytosol | 4.1.1.74 | WP_061322636.1 or WP_061324856.1 | -
Phospho-L-tyrosine phosphatase (periplasmic) | H2O + Phosphotyrosine -> Phosphate + L-Tyrosine | periplasm | - | - | -